Gut microbiome atlas model msp_0198: Valine, leucine and isoleucine degradation
Organism: Coprobacter secundus == Gabonia massiliensis (metagenomic species pangenome msp_0198)
12 reactions.
The model file names no subsystems; reactions are grouped by the subsystem or pathway that their identifiers have in BiGG, VMH, KEGG or MetaCyc, so a group may be only a fragment of its pathway.

1. (R)-2-Methyl-3-oxopropanoyl-CoA CoA-carbonylmutase, EC 5.4.99.2
   L-methylmalonyl-CoA <=> Succinyl-CoA  (cytosol)

2. L-Leucine:2-oxoglutarate aminotransferase, EC 2.6.1.42, 2.6.1.6, 2.6.1.67
   2-Oxoglutarate + L-Leucine <=> L-Glutamate + 4MOP  (cytosol)

3. L-Valine:2-oxoglutarate aminotransferase, EC 2.6.1.42, 2.6.1.6
   2-Oxoglutarate + L-Valine <=> L-Glutamate + 3-Methyl-2-oxobutanoate  (cytosol)

4. L-Isoleucine:2-oxoglutarate aminotransferase, EC 2.6.1.42
   2-Oxoglutarate + L-Isoleucine <=> L-Glutamate + 3MOP  (cytosol)

5. (S)-3-methyl-2-oxopentanoate:ferredoxin oxidoreductase(decarboxylating, EC 1.2.7.7
   CoA + 3MOP + 2 Oxidizedferredoxin <=> CO2 + H+ + 2-Methylbutyryl-CoA + 2 Reducedferredoxin  (cytosol)

6. 3-methyl-2-oxobutanoate:ferredoxin oxidoreductase(decarboxylating, EC 1.2.7.7
   CoA + 3-Methyl-2-oxobutanoate + 2 Oxidizedferredoxin <=> CO2 + H+ + Isobutyryl-CoA + 2 Reducedferredoxin  (cytosol)

7. 4-methyl-2-oxopentanoate:ferredoxin oxidoreductase (decarboxylating, EC 1.2.7.7
   CoA + 4MOP + 2 Oxidizedferredoxin <=> CO2 + H+ + Isovaleryl-CoA + 2 Reducedferredoxin  (cytosol)

8. Propanoyl-CoA:carbon-dioxide ligase (ADP-forming), EC 6.4.1.3
   ATP + Propionyl-CoA + H2CO3 => ADP + Phosphate + H+ + D-methylmalonyl-CoA  (cytosol)

9. (R)-2-Methyl-3-oxopropanoyl-CoA 2-epimerase, EC 5.1.99.1
   L-methylmalonyl-CoA <=> D-methylmalonyl-CoA  (cytosol)

10. (S)-Methylmalonate semialdehyde:NAD+ oxidoreductase, EC 1.2.1.3
   H2O + NAD + 3-Oxo-2-methylpropanoate => NADH + 2 H+ + Methylmalonate  (cytosol)

11. 3-Methylbutanoyl-CoA:(acceptor) 2,3-oxidoreductase, EC 1.3.99.3, 1.3.99.10
   FADH2 + Dimethylacryloyl-CoA => FAD + Isovaleryl-CoA  (cytosol)

12. 3-Methylcrotonoyl-CoA:carbon-dioxide ligase (ADP-forming), EC 6.4.1.4
   ATP + H2CO3 + Dimethylacryloyl-CoA <=> ADP + Phosphate + H+ + 3-Methylglutaconyl-CoA  (cytosol)